Arginine and proline metabolism - Sphingopyxis macrogoltabida EY-1
KEGG pathway smag00330
Organism: Sphingopyxis macrogoltabida EY-1 (Prokaryotes > Bacteria > Alphaproteobacteria > Sphingopyxis)
Genes are placed on KEGG's reference pathway by orthology. The organism may not use every step.
Class: Metabolism > Amino acid metabolism

[Proline biosynthesis, glutamate => proline (module M00015, complete in this genome)]
1) L-Glutamate => L-Glutamyl 5-phosphate. ATP + L-Glutamate <=> ADP + L-Glutamyl 5-phosphate (R00239, EC 2.7.2.11). Catalysed by glutamate 5-kinase: AN936_01385.
2) L-Glutamyl 5-phosphate => L-Glutamate 5-semialdehyde. L-Glutamate 5-semialdehyde + Orthophosphate + NADP+ <=> L-Glutamyl 5-phosphate + NADPH + H+ (R03313, EC 1.2.1.41). Catalysed by glutamate-5-semialdehyde dehydrogenase: proA (AN936_17230).
3) L-Glutamate 5-semialdehyde <=> (S)-1-Pyrroline-5-carboxylate. L-Glutamate 5-semialdehyde <=> (S)-1-Pyrroline-5-carboxylate + H2O (R03314). Non-enzymatic.
4) (S)-1-Pyrroline-5-carboxylate <=> L-Proline. L-Proline + NADP+ <=> (S)-1-Pyrroline-5-carboxylate + NADPH + H+ (R01251, EC 1.5.1.2). Catalysed by pyrroline-5-carboxylate reductase: AN936_04170, AN936_06195.

[Polyamine biosynthesis, arginine => ornithine => putrescine (module M00134, complete in this genome)]
1) L-Arginine => L-Ornithine. L-Arginine + H2O <=> L-Ornithine + Urea (R00551, EC 3.5.3.1). Catalysed by arginase: AN936_11740, AN936_15450.
2) L-Ornithine => Putrescine. L-Ornithine <=> Putrescine + CO2 (R00670, EC 4.1.1.17). Catalysed by ornithine decarboxylase: AN936_07650.

[Proline degradation, proline => glutamate (module M00970, complete in this genome)]
1) L-Proline => (S)-1-Pyrroline-5-carboxylate. L-Proline + Quinone <=> (S)-1-Pyrroline-5-carboxylate + Hydroquinone (R01253, EC 1.5.5.2). Catalysed by RHH-type transcriptional regulator, proline utilization regulon repressor / proline dehydrogenase / delta 1-pyrroline-5-carboxylate dehydrogenase: AN936_18820.
2) (S)-1-Pyrroline-5-carboxylate <=> L-Glutamate 5-semialdehyde. L-Glutamate 5-semialdehyde <=> (S)-1-Pyrroline-5-carboxylate + H2O (R03314). Non-enzymatic.
3) L-Glutamate 5-semialdehyde => L-Glutamate. L-Glutamate 5-semialdehyde + NADP+ + H2O <=> L-Glutamate + NADPH + H+ (R13148, EC 1.2.1.88). Catalysed by RHH-type transcriptional regulator, proline utilization regulon repressor / proline dehydrogenase / delta 1-pyrroline-5-carboxylate dehydrogenase: AN936_18820.

[Arginine succinyltransferase pathway, arginine => glutamate (module M00879, partly present)]
1) L-Arginine => N2-Succinyl-L-arginine. Succinyl-CoA + L-Arginine <=> CoA + N2-Succinyl-L-arginine (R00832, EC 2.3.1.109). Catalysed by arginine N-succinyltransferase: AN936_04380.
2) N2-Succinyl-L-arginine => N2-Succinyl-L-ornithine. N2-Succinyl-L-arginine + 2 H2O <=> N2-Succinyl-L-ornithine + CO2 + 2 Ammonia (R04189, EC 3.5.3.23). Catalysed by succinylarginine dihydrolase: AN936_04385.
3) N2-Succinyl-L-ornithine => N-Succinyl-L-glutamate 5-semialdehyde. Reaction R04217. No gene is listed for this step.
4) N-Succinyl-L-glutamate 5-semialdehyde => N-Succinyl-L-glutamate. N-Succinyl-L-glutamate 5-semialdehyde + NAD+ + H2O <=> N-Succinyl-L-glutamate + NADH + H+ (R05049, EC 1.2.1.71). Catalysed by succinylglutamic semialdehyde dehydrogenase: astD (AN936_06875).
5) N-Succinyl-L-glutamate => L-Glutamate. Reaction R00411. No gene is listed for this step.

[Further reactions]
- N4-Acetylaminobutanal => 4-Acetamidobutanoate. N4-Acetylaminobutanal + NAD+ + H2O <=> 4-Acetamidobutanoate + NADH + H+ (R05050, EC 1.2.1.3). Catalysed by aldehyde dehydrogenase (NAD+): AN936_08155, AN936_08315, AN936_13240, AN936_13265, AN936_15245, AN936_16320.
- gamma-L-Glutamylputrescine => gamma-Glutamyl-gamma-aminobutyraldehyde. gamma-L-Glutamylputrescine + H2O + Oxygen <=> gamma-Glutamyl-gamma-aminobutyraldehyde + Ammonia + Hydrogen peroxide (R07415, EC 1.4.3.-). Catalysed by gamma-glutamylputrescine oxidase: AN936_07200.
- (S)-1-Pyrroline-5-carboxylate <=> L-Proline. L-Proline + NAD+ <=> (S)-1-Pyrroline-5-carboxylate + NADH + H+ (R01248, EC 1.5.1.2). Catalysed by pyrroline-5-carboxylate reductase: AN936_04170, AN936_06195.
- 4-Guanidinobutanamide => 4-Guanidinobutanoate. 4-Guanidinobutanamide + H2O <=> 4-Guanidinobutanoate + Ammonia (R03180, EC 3.5.1.4). Catalysed by amidase: AN936_15580.
- Agmatine => N-Carbamoylputrescine. Agmatine + H2O <=> N-Carbamoylputrescine + Ammonia (R01416, EC 3.5.3.12). Catalysed by agmatine deiminase: AN936_10360.
- N-Carbamoylputrescine => Putrescine. N-Carbamoylputrescine + H2O <=> Putrescine + CO2 + Ammonia (R01152, EC 3.5.1.53). Catalysed by N-carbamoylputrescine amidase: AN936_10365.
- 4-Aminobutyraldehyde => 4-Aminobutanoate. 4-Aminobutyraldehyde + NADP+ + H2O <=> 4-Aminobutanoate + NADPH + H+ (R01986, EC 1.2.1.3). Catalysed by aldehyde dehydrogenase (NAD+): AN936_08155, AN936_08315, AN936_13240, AN936_13265, AN936_15245, AN936_16320.
- 4-Aminobutyraldehyde => 4-Aminobutanoate. 4-Aminobutyraldehyde + NAD+ + H2O <=> 4-Aminobutanoate + NADH + H+ (R02549, EC 1.2.1.3). Catalysed by aldehyde dehydrogenase (NAD+): AN936_08155, AN936_08315, AN936_13240, AN936_13265, AN936_15245, AN936_16320.
- Putrescine => 4-Aminobutyraldehyde. Putrescine + Pyruvate <=> 4-Aminobutyraldehyde + L-Alanine (R08714, EC 2.6.1.113). Catalysed by putrescine---pyruvate transaminase: AN936_07160.
- Agmatine => N1-[(S)-3-amino-3-carboxypropyl]agmatine. N1-[(S)-3-amino-3-carboxypropyl]agmatine + NADP+ + H2O <=> Agmatine + L-Aspartate 4-semialdehyde + NADPH + H+ (R13291, EC 1.5.1.55). Catalysed by carboxyaminopropylagmatine dehydrogenase: AN936_07685.
- N1-[(S)-3-amino-3-carboxypropyl]agmatine => N1-(3-Aminopropyl)agmatine. N1-[(S)-3-amino-3-carboxypropyl]agmatine <=> N1-(3-Aminopropyl)agmatine + CO2 (R13284, EC 4.1.1.127). Catalysed by carboxyaminopropylagmatine decarboxylase: AN936_07665.
- L-Glutamate 5-semialdehyde => L-Glutamate. L-Glutamate 5-semialdehyde + NAD+ + H2O <=> L-Glutamate + NADH + H+ (R00245, EC 1.2.1.88). Catalysed by RHH-type transcriptional regulator, proline utilization regulon repressor / proline dehydrogenase / delta 1-pyrroline-5-carboxylate dehydrogenase: AN936_18820.
- (S)-1-Pyrroline-5-carboxylate => L-Glutamate. (S)-1-Pyrroline-5-carboxylate + NAD+ + 2 H2O <=> L-Glutamate + NADH + H+ (R00707, EC 1.2.1.88). Catalysed by RHH-type transcriptional regulator, proline utilization regulon repressor / proline dehydrogenase / delta 1-pyrroline-5-carboxylate dehydrogenase: AN936_18820.
- L-Proline => Hydroxyproline. L-Proline + 2-Oxoglutarate + Oxygen <=> Hydroxyproline + Succinate + CO2 (R01252, EC 1.14.11.2). Catalysed by prolyl 4-hydroxylase: AN936_11640.
- L-1-Pyrroline-3-hydroxy-5-carboxylate => Hydroxyproline. Hydroxyproline + NAD+ <=> L-1-Pyrroline-3-hydroxy-5-carboxylate + NADH + H+ (R03291, EC 1.5.1.2). Catalysed by pyrroline-5-carboxylate reductase: AN936_04170, AN936_06195.
- L-1-Pyrroline-3-hydroxy-5-carboxylate => Hydroxyproline. Hydroxyproline + NADP+ <=> L-1-Pyrroline-3-hydroxy-5-carboxylate + NADPH + H+ (R03293, EC 1.5.1.2). Catalysed by pyrroline-5-carboxylate reductase: AN936_04170, AN936_06195.
- L-4-Hydroxyglutamate semialdehyde => L-erythro-4-Hydroxyglutamate. L-erythro-4-Hydroxyglutamate + NADH + H+ <=> L-4-Hydroxyglutamate semialdehyde + NAD+ + H2O (R05051, EC 1.2.1.88). Catalysed by RHH-type transcriptional regulator, proline utilization regulon repressor / proline dehydrogenase / delta 1-pyrroline-5-carboxylate dehydrogenase: AN936_18820.
- L-erythro-4-Hydroxyglutamate => (4R)-4-Hydroxy-2-oxoglutarate. L-erythro-4-Hydroxyglutamate + 2-Oxoglutarate <=> (4R)-4-Hydroxy-2-oxoglutarate + L-Glutamate (R05052, EC 2.6.1.1). Catalysed by aspartate aminotransferase: AN936_16960.
- L-1-Pyrroline-3-hydroxy-5-carboxylate => L-erythro-4-Hydroxyglutamate. L-1-Pyrroline-3-hydroxy-5-carboxylate + NAD+ + 2 H2O <=> L-erythro-4-Hydroxyglutamate + NADH + H+ (R04444, EC 1.2.1.88). Catalysed by RHH-type transcriptional regulator, proline utilization regulon repressor / proline dehydrogenase / delta 1-pyrroline-5-carboxylate dehydrogenase: AN936_18820.
- L-1-Pyrroline-3-hydroxy-5-carboxylate => L-erythro-4-Hydroxyglutamate. L-1-Pyrroline-3-hydroxy-5-carboxylate + NADP+ + 2 H2O <=> L-erythro-4-Hydroxyglutamate + NADPH + H+ (R04445, EC 1.2.1.88). Catalysed by RHH-type transcriptional regulator, proline utilization regulon repressor / proline dehydrogenase / delta 1-pyrroline-5-carboxylate dehydrogenase: AN936_18820.
- L-Ornithine <=> L-Proline. L-Ornithine <=> L-Proline + Ammonia (R00671, EC 4.3.1.12). Catalysed by ornithine cyclodeaminase: AN936_15455.
- Peptide => L-Proline. Peptide + H2O <=> L-Proline + Peptide (R00135, EC 3.4.11.5). Catalysed by proline iminopeptidase: AN936_00960, AN936_03275, AN936_12265.

[Modules complete in this genome]
- Polyamine biosynthesis, arginine => ornithine => putrescine (M00134)
- Proline biosynthesis, glutamate => proline (M00015)
- Proline degradation, proline => glutamate (M00970)
